One subsystem of Oscillatoria-nigro-viridis (paromita98/RECONSTRUCTION-OF-GENOME-SCALE-METABOLIC-MODEL), a genome-scale metabolic model of an organism or community that the file does not name: 28 reactions and 4 genes.

1. ATP:D-glucose 6-phosphotransferase, EC 2.7.1.1, 2.7.1.2
   D-Glucose + ATP => H+ + ADP + D-glucose-6-phosphate  (cytosol)

2. D-glucose-6-phosphate aldose-ketose-isomerase, EC 5.3.1.9
   D-glucose-6-phosphate <=> D-fructose-6-phosphate  (cytosol)
   Genes: NC_019729_1_5842249_5843790

3. ATP:D-fructose-6-phosphate 1-phosphotransferase, EC 2.7.1.11
   ATP + D-fructose-6-phosphate => H+ + ADP + D-fructose-1,6-bisphosphate  (cytosol)
   Genes: NC_019729_1_6357346_6356273

4. D-fructose-1,6-bisphosphate D-glyceraldehyde-3-phosphate-lyase (glycerone-phosphate-forming), EC 4.1.2.13, 4.1.2.7
   D-fructose-1,6-bisphosphate <=> Glycerone-phosphate + Glyceraldehyde3-phosphate  (cytosol)
   Genes: NC_019729_1_2340073_2341128

5. sn-Glycerol-3-phosphate:NAD+ 2-oxidoreductase, EC 1.1.1.94
   H+ + NADH + Glycerone-phosphate => NAD + Glycerol-3-phosphate  (cytosol)
   Genes: NC_019729_1_5824523_5825431

6. Sedoheptulose 1,7-bisphosphate D-glyceraldehyde-3-phosphate-lyase, EC 4.1.2.13, 4.1.2.7
   Sedoheptulose 1,7-bisphosphate <=> Glycerone-phosphate + D-Erythrose4-phosphate  (cytosol)
   Genes: NC_019729_1_2340073_2341128

7. D-Fructose 1-phosphate D-glyceraldehyde-3-phosphate-lyase, EC 4.1.2.13, 4.1.2.7
   D-fructose-1-phosphate <=> Glycerone-phosphate + D-Glyceraldehyde  (cytosol)
   Genes: NC_019729_1_2340073_2341128

8. beta-D-fructose-1,6-bisphosphate D-glyceraldehyde-3-phosphate-lyase (glycerone-phosphate-forming), EC 4.1.2.13, 4.1.2.7
   1,6-di-O-phosphonato-beta-D-fructofuranose <=> Glycerone-phosphate + Glyceraldehyde3-phosphate  (cytosol)
   Genes: NC_019729_1_2340073_2341128

9. CTP:D-fructose-6-phosphate 1-phosphotransferase, EC 2.7.1.11
   CTP + D-fructose-6-phosphate => H+ + CDP + D-fructose-1,6-bisphosphate  (cytosol)
   Genes: NC_019729_1_6357346_6356273

10. UTP:D-fructose-6-phosphate 1-phosphotransferase, EC 2.7.1.11
   UTP + D-fructose-6-phosphate => H+ + UDP + D-fructose-1,6-bisphosphate  (cytosol)
   Genes: NC_019729_1_6357346_6356273

11. ITP:D-fructose-6-phosphate 1-phosphotransferase, EC 2.7.1.11
   ITP + D-fructose-6-phosphate => H+ + IDP + D-fructose-1,6-bisphosphate  (cytosol)
   Genes: NC_019729_1_6357346_6356273

12. beta-D-Glucose 6-phosphate ketol-isomerase, EC 5.3.1.9
   beta-D-Glucose 6-phosphate <=> D-fructose-6-phosphate  (cytosol)
   Genes: NC_019729_1_5842249_5843790

13. alpha-D-Glucose 6-phosphate ketol-isomerase, EC 5.3.1.9
   D-glucose-6-phosphate <=> beta-D-Glucose 6-phosphate  (cytosol)
   Genes: NC_019729_1_5842249_5843790

14. ATP:beta-D-glucose 6-phosphotransferase, EC 2.7.1.1, 2.7.1.2
   ATP + beta-D-Glucose => H+ + ADP + beta-D-Glucose 6-phosphate  (cytosol)

15. ATP:Sedoheptulose 7-phosphate 1-phosphotransferase, EC 2.7.1.11
   ATP + Sedoheptulose7-phosphate => H+ + ADP + Sedoheptulose 1,7-bisphosphate  (cytosol)
   Genes: NC_019729_1_6357346_6356273

16. CTP:Sedoheptulose 7-phosphate 1-phosphotransferase, EC 2.7.1.11
   CTP + Sedoheptulose7-phosphate => H+ + CDP + Sedoheptulose 1,7-bisphosphate  (cytosol)
   Genes: NC_019729_1_6357346_6356273

17. UTP:Sedoheptulose 7-phosphate 1-phosphotransferase, EC 2.7.1.11
   UTP + Sedoheptulose7-phosphate => H+ + UDP + Sedoheptulose 1,7-bisphosphate  (cytosol)
   Genes: NC_019729_1_6357346_6356273

18. ITP:Sedoheptulose 7-phosphate 1-phosphotransferase, EC 2.7.1.11
   ITP + Sedoheptulose7-phosphate => H+ + IDP + Sedoheptulose 1,7-bisphosphate  (cytosol)
   Genes: NC_019729_1_6357346_6356273

19. ATP:D-tagatose-6-phosphate 1-phosphotransferase, EC 2.7.1.11
   ATP + D-Tagatose 6-phosphate => H+ + ADP + D-Tagatose 1,6-biphosphate  (cytosol)
   Genes: NC_019729_1_6357346_6356273

20. CTP:D-Tagatose 6-phosphate 1-phosphotransferase, EC 2.7.1.11
   CTP + D-Tagatose 6-phosphate => H+ + CDP + D-Tagatose 1,6-biphosphate  (cytosol)
   Genes: NC_019729_1_6357346_6356273

21. UTP:D-Tagatose 6-phosphate 1-phosphotransferase, EC 2.7.1.11
   UTP + D-Tagatose 6-phosphate => H+ + UDP + D-Tagatose 1,6-biphosphate  (cytosol)
   Genes: NC_019729_1_6357346_6356273

22. ITP:D-Tagatose 6-phosphate 1-phosphotransferase, EC 2.7.1.11
   ITP + D-Tagatose 6-phosphate => H+ + IDP + D-Tagatose 1,6-biphosphate  (cytosol)
   Genes: NC_019729_1_6357346_6356273

23. ATP:alpha-D-glucose 6-phosphotransferase, EC 2.7.1.1, 2.7.1.2
   ATP + ALPHA-D-GLUCOSE => H+ + ADP + 6-O-phosphonato-alpha-D-glucopyranose  (cytosol)

24. alpha-D-Glucose 6-phosphate ketol-isomerase, EC 5.3.1.9
   6-O-phosphonato-alpha-D-glucopyranose <=> 6-O-phosphonato-beta-D-fructofuranose  (cytosol)
   Genes: NC_019729_1_5842249_5843790

25. CTP:D-fructose-6-phosphate 1-phosphotransferase, EC 2.7.1.11
   CTP + 6-O-phosphonato-beta-D-fructofuranose => H+ + CDP + 1,6-di-O-phosphonato-beta-D-fructofuranose  (cytosol)
   Genes: NC_019729_1_6357346_6356273

26. UTP:D-fructose-6-phosphate 1-phosphotransferase, EC 2.7.1.11
   UTP + 6-O-phosphonato-beta-D-fructofuranose => H+ + UDP + 1,6-di-O-phosphonato-beta-D-fructofuranose  (cytosol)
   Genes: NC_019729_1_6357346_6356273

27. ITP:D-fructose-6-phosphate 1-phosphotransferase, EC 2.7.1.11
   ITP + 6-O-phosphonato-beta-D-fructofuranose => H+ + IDP + 1,6-di-O-phosphonato-beta-D-fructofuranose  (cytosol)
   Genes: NC_019729_1_6357346_6356273

28. ATP:D-fructose-6-phosphate 1-phosphotransferase, EC 2.7.1.11
   ATP + 6-O-phosphonato-beta-D-fructofuranose => H+ + ADP + 1,6-di-O-phosphonato-beta-D-fructofuranose  (cytosol)
   Genes: NC_019729_1_6357346_6356273

Genes: NC_019729_1_6357346_6356273, NC_019729_1_5842249_5843790, NC_019729_1_5824523_5825431, NC_019729_1_2340073_2341128

Subsystem: 1,3-propanediol biosynthesis (engineered)